One subsystem of TBhypo2152Balanced (celawson87/reverseEcology), a genome-scale metabolic model of an organism or community that the file does not name: 3 reactions and 1 gene.

reaction | equation | compartment | EC | gene rule | PMID
ATP:(d)GMP phosphotransferase | ATP + GMP <-> ADP + GDP | cytoplasm | 2.7.4.8 | kb|g.234891.CDS.539 | -
guanylate kinase (GMP:dATP) | GMP + dATP <-> dADP + GDP | cytoplasm | 2.7.4.8 | kb|g.234891.CDS.539 | -
ATP:(d)GMP phosphotransferase | ATP + dGMP <-> ADP + dGDP | cytoplasm | 2.7.4.12, 2.7.4.8 | kb|g.234891.CDS.539 | -

Subsystem: MLST|Purine conversions